One subsystem of Treg_SpecificModel_matlab (HelikarLab/COMO), a genome-scale metabolic model of Homo sapiens: 481 reactions and 30 genes (part 4 of 5).

278. Efflux of glucuronide-thiomethyl-acetaminophen conjugate into hepatic vein
   ATP [cytoplasm] + glucuronide-thiomethyl-acetaminophen conjugate [cytoplasm] + H2O [cytoplasm] → ADP [cytoplasm] + glucuronide-thiomethyl-acetaminophen conjugate [extracellular] + H+ [cytoplasm] + Orthophosphate [cytoplasm]
   Note: The urinary metabolites after a therapeutic dose of paracetamol were identified as free paracetamol, paracetamol sulphate, 3-hydroxy-paracetamol-3-sulphate, 3-methoxy-paracetamol sulphate, paracetamol glucuronide, 3-methoxy-paracetamol glucuronide, paracetamol 3-cysteine conjugate ; paracetamol 3-mercapturate.

279. H2O2itr
   Hydrogen Peroxide [endoplasmic_reticulum] ⇌ Hydrogen Peroxide [cytoplasm]

280. Chiral conversion of R to S form of iburpofen in hepatocytes, EC 5.1.99.4
   ibuprofen-CoA-R form ⇌ ibuprofen-CoA-S form  (cytoplasm)
   Genes: AMACR
   Note: Chiral inversion of ibuprofen from R to S form involves conversion to CoA form, followed by its hydrolysis.

281. Taurine conjugation of S-ibuprofen
   ibuprofen-CoA-S form + Taurine → CoA + H+ + taurine conjugate of S-ibuprofen  (cytoplasm)
   Note: Conjugates of acidic compounds with taurine require the prior formation of the CoA thioester, ; it is therefore not surprising that ibuprofen is metabolised to its taurine conjugate. This is still a minor metabolite, accounting for only about 1.5 per cent of a dose of ibuprofen. The isomeric composition of the taurine conjugate indicates that, unexpectedly, S-ibuprofen is converted to the CoA thioester ; some S-ibuprofen is converted to the R enantiomer (Shirley et al., 1994). One proton added to the product side for element & charge balance.

282. Release of taurine conjugate of S-ibuprofen into hepatic vein
   taurine conjugate of S-ibuprofen [cytoplasm] ⇌ taurine conjugate of S-ibuprofen [extracellular]
   Note: In 3 patients with rheumatoid arthritis receiving ibuprofen 600mg  daily for 5 weeks, 44% of the dose was excreted in urine within 24 hours; 8% was excreted as hydroxy buprofen ; 28% as carboxy ibuprofen. In 3 males given an oral dose of ibuprofen 200mg, 25% of the dose was excreted as hydroxy ibuprofen (free ; conjugated), 34% as carboxy ibuprofen (free ; conjugated) ; no unchanged ibuprofen could be detected.

283. Uptake of ibuprofen-R into hepatocytes
   ibuprofen-R [extracellular] + Urate [cytoplasm] ⇌ ibuprofen-R [cytoplasm] + Urate [extracellular]
   Evidence: PMID 18309312, 10462545, 12883891
   Note: precise transporter has not been identified for heptic uptake. In rats sodium independant uptake is seen. In humans OATP1B1 ; OATP1B3 do not mediate ibuprofen uptake, however, these NSAIDs may influence allosterically the uptake of antibiotics ; statins. OAT1 transporter mediates ibuprofen uptake at the basolateral surface in renal epithelial cells (PMID: 18309312), dectected weakly in liver as well (PMID: 10462545). OAT1 transporter is an antiporter mediating uptake of organic anion (drugs) ; efflux of dicarboxylate ion (uric acid) (PMID: 12883891).

284. IBUP Ritr
   ibuprofen-R [cytoplasm] ⇌ ibuprofen-R [endoplasmic_reticulum]

285. Passive diffusion of ibuprofen R
   ibuprofen-R [extracellular] ⇌ ibuprofen-R [cytoplasm]
   Evidence: PMID 20726987, 10688277
   Note: diffusion of R-ibuprofen into the enterocytes. In rat jejunum, SLC16A1 & hPEPT1 transporters (PMID: 20726987). P-glycoprotein is an ATP dependant efflux pump for various drugs, expressed in small intestine & liver, but mostly in cancer cells ; not in normal cells (PMID: 10688277). P-glycoprotein, usually hinders effective absoprtion of drugs.

286. Uptake of ibuprofen-S into hepatocytes
   ibuprofen-S [extracellular] + Urate [cytoplasm] ⇌ ibuprofen-S [cytoplasm] + Urate [extracellular]
   Evidence: PMID 18309312, 10462545, 12883891
   Note: precise transporter has not been identified for heptic uptake. In rats sodium independant uptake is seen. In humans OATP1B1 ; OATP1B3 do not mediate ibuprofen uptake, however, these NSAIDs may influence allosterically the uptake of antibiotics ; statins. OAT1 transporter mediates ibuprofen uptake at the basolateral surface in renal epithelial cells (PMID: 18309312), dectected weakly in liver as well (PMID: 10462545). OAT1 transporter is an antiporter mediating uptake of organic anion (drugs) ; efflux of dicarboxylate ion (uric acid) (PMID: 12883891).

287. IBUP Sitr
   ibuprofen-S [cytoplasm] ⇌ ibuprofen-S [endoplasmic_reticulum]

288. Glucuronidation of ibuprofen in hepatocytes, EC 2.4.1.17
   ibuprofen-S + Uridine-5'-Diphosphate-Glucuronate → ibuprofen acyl glucuronide + Uridine Diphosphate  (endoplasmic_reticulum)
   Genes: (UGT1A3) or UGT1A9 or (UGT2B7)
   Evidence: PMID 21862693
   Note: one of the most important phase 2 drug emtabolic reaction, that is used in easy excretion of the drug. Liver is the most important site for ibuproen glucurnidation. Additionally, ibuprofen-S & R forms can aslo be metabolized to acyl glucosides, however, the exact fate of these is unknown (PMID: 21862693).

289. IBUPGLUCitr
   ibuprofen acyl glucuronide [endoplasmic_reticulum] ⇌ ibuprofen acyl glucuronide [cytoplasm]

290. Uptake of ibuprofen acyl glucuronide into hepatocytes
   ibuprofen acyl glucuronide [extracellular] ⇌ ibuprofen acyl glucuronide [cytoplasm]
   Note: no evidence foudn for this transport reaction.

291. Release of iboprofen acyl glucuronides into the portal blood
   ATP [cytoplasm] + H2O [cytoplasm] + ibuprofen acyl glucuronide [cytoplasm] → ADP [cytoplasm] + H+ [cytoplasm] + ibuprofen acyl glucuronide [extracellular] + Orthophosphate [cytoplasm]
   Note: glucuronides usually exit via ABC transporters located at the basolateral surface of enterocytes. MRP3 has been shown to transport glucuronides for paracetamol. However, for ibuprofen the enzyme is not known.

292. Biliary excretion of ibuprofen from hepatocytes
   ATP [cytoplasm] + H2O [cytoplasm] + ibuprofen-S [cytoplasm] → ADP [cytoplasm] + H+ [cytoplasm] + ibuprofen-S [extracellular] + Orthophosphate [cytoplasm]
   Evidence: PMID 20032540, 2300543
   Note: Biliary excretion is a major mode of elimination of ibuprofen ; its metabolites in rats (Dietzel et al., 1990) but excretion by this route in humans is much more limited, ; less than 1 per cent of a dose of ibuprofen is excreted in bile in humans (Schneider et al., 1990). Therefore, this neither represents a major route of excretion of ibuprofen nor, if inhibited, is it likely to contribute to the toxicity of ibuprofen. Usually, ABC associated transporters function at the canalicular surface of hepatocytes. MRP4 has been found to be inhibited by ibuprofen (PMID: 20032540). Upon infusion of bil

293. Passive diffusion of ibuprofen S
   ibuprofen-S [extracellular] ⇌ ibuprofen-S [cytoplasm]
   Evidence: PMID 20726987
   Note: diffusion of R-ibuprofen into the enterocytes. In rat jejunum, SLC16A1 & hPEPT1 transporters (PMID: 20726987).

294. LST4EXPitr
   Losartan-E3174/ losartan-M6 [endoplasmic_reticulum] ⇌ Losartan-E3174/ losartan-M6 [cytoplasm]

295. Uptake of Losartan-E3174 into hepatocytes via diffusion
   Losartan-E3174/ losartan-M6 [extracellular] ⇌ Losartan-E3174/ losartan-M6 [cytoplasm]
   Note: diffusion reaction assumed due to lack of specific transport protein

296. Uptake of Losartan-E3174 into hepatocytes
   Chloride [cytoplasm] + Losartan-E3174/ losartan-M6 [extracellular] ⇌ Chloride [extracellular] + Losartan-E3174/ losartan-M6 [cytoplasm]
   Note: Losartan, an antagonist of the angiotensin II receptor (AT1-RA), ; its metabolite (EXP-3174) cis inhibited urate uptake ; the IC50 of losartan tended to be the same as that of probenecid consistent with the uricosuric property of losartan. URAT1 (GeneID:116085) is expresed in the renal cells ; losartan ; its active metabolite losartan-1374 was found to be its substrate, mediating antiport with organic anions (preferable chloride, can be substituted with bromide ; iodide).

297. Uptake of Losartan-N2-glucuronide / Losartan-M7 into hepatocytes
   Chloride [cytoplasm] + Losartan-N2-glucuronide / Losartan-M7 [extracellular] ⇌ Chloride [extracellular] + Losartan-N2-glucuronide / Losartan-M7 [cytoplasm]
   Note: Losartan, an antagonist of the angiotensin II receptor (AT1-RA), ; its metabolite (EXP-3174) cis inhibited urate uptake ; the IC50 of losartan tended to be the same as that of probenecid consistent with the uricosuric property of losartan. URAT1 (GeneID:116085) is expresed in the renal cells ; losartan ; its active metabolite losartan-1374 was found to be its substrate, mediating antiport with organic anions (preferable chloride, can be substituted with bromide ; iodide).

298. Uptake of losartan via antiport into enterocytes
   Chloride [cytoplasm] + Losartan [extracellular] ⇌ Chloride [extracellular] + Losartan [cytoplasm]
   Note: Losartan, an antagonist of the angiotensin II receptor (AT1-RA), ; its metabolite (EXP-3174) cis inhibited urate uptake ; the IC50 of losartan tended to be the same as that of probenecid consistent with the uricosuric property of losartan. URAT1 (GeneID:116085) is expresed in the renal cells ; losartan ; its active metabolite losartan-1374 was found to be its substrate, mediating antiport with organic anions (preferable chloride, can be substituted with bromide ; iodide).

299. Efflux of Torasemide-M1 into hepatic vein
   Chloride [extracellular] + Torasemide-M1 [cytoplasm] ⇌ Chloride [cytoplasm] + Torasemide-M1 [extracellular]
   Note: In healthy volunteers ; patients with normal renal function, approximately 20% of a dose of torasemide is eliminated unchanged in the urine. The high renal clearance of torasemide indicates that the major part of torasemide is secreted by the proximal tubular anion carrier system. Hence, organic anion antiport mechanism has been assumed for hepatocytes. OAT4 located in the kidney, exchanges organic anions (efflux) for chloride (uptake). In another study, authors found that large variation in the renal clearance of torsemide, which was partially explained by genetic variation in the luminally e

300. Efflux of Torasemide-M3 into hepatic vein
   Chloride [extracellular] + Torasemide-M3 [cytoplasm] ⇌ Chloride [cytoplasm] + Torasemide-M3 [extracellular]
   Note: In healthy volunteers ; patients with normal renal function, approximately 20% of a dose of torasemide is eliminated unchanged in the urine. The high renal clearance of torasemide indicates that the major part of torasemide is secreted by the proximal tubular anion carrier system. Hence, organic anion antiport mechanism has been assumed for hepatocytes. OAT4 located in the kidney, exchanges organic anions (efflux) for chloride (uptake). In another study, authors found that large variation in the renal clearance of torsemide, which was partially explained by genetic variation in the luminally e

301. Efflux of Torasemide-M5 into hepatic vein
   Chloride [extracellular] + Torasemide-M5 [cytoplasm] ⇌ Chloride [cytoplasm] + Torasemide-M5 [extracellular]
   Note: In healthy volunteers ; patients with normal renal function, approximately 20% of a dose of torasemide is eliminated unchanged in the urine. The high renal clearance of torasemide indicates that the major part of torasemide is secreted by the proximal tubular anion carrier system. Hence, organic anion antiport mechanism has been assumed for hepatocytes. OAT4 located in the kidney, exchanges organic anions (efflux) for chloride (uptake). In another study, authors found that large variation in the renal clearance of torsemide, which was partially explained by genetic variation in the luminally e

302. Efflux of Torasemide into hepatic vein
   Chloride [extracellular] + Torasemide [cytoplasm] ⇌ Chloride [cytoplasm] + Torasemide [extracellular]
   Note: In healthy volunteers ; patients with normal renal function, approximately 20% of a dose of torasemide is eliminated unchanged in the urine. The high renal clearance of torasemide indicates that the major part of torasemide is secreted by the proximal tubular anion carrier system. Hence, organic anion antiport mechanism has been assumed for hepatocytes. OAT4 located in the kidney, exchanges organic anions (efflux) for chloride (uptake). In another study, authors found that large variation in the renal clearance of torsemide, which was partially explained by genetic variation in the luminally e

303. Uptake of torasemide into enterocytes via antiport
   Bicarbonate [cytoplasm] + Torasemide [extracellular] ⇌ Bicarbonate [extracellular] + Torasemide [cytoplasm]
   Note: antiport transport for uptake of torasemide has been assumed, since, OATP1B1 mediates hepatic uptake of torasemide in an antipor manner, in exchange of bicarbonate.

304. TMDitr
   Torasemide [cytoplasm] ⇌ Torasemide [endoplasmic_reticulum]

305. Hydroxylation of torasemide to torasemide-M3 in hepatocytes
   H+ + NADPH + Oxygen + Torasemide → H2O + NADP+ + Torasemide-M3  (endoplasmic_reticulum)
   Note: We demonstrate that CYP2C9 is solely responsible for torsemide tolyl methyihydroxylation in human liver microsomes. Torasemide undergoes extensive hepatic metabolism. Hydroxylation of the methyl group of the phenyl ring results in metabolite M1 which is further metabolised by oxidation to the carboxylic acid, metabolite M5. Renal excretion is the primary elimination pathway for the metabolite. In individuals with normal renal function, approximately 10% of the dose is excreted as M1 ; about 44% as M5, respectively. A parallel pathway to the formation of M1 is hydroxylation of the phenyl ring, 

306. TMDM3itr
   Torasemide-M3 [cytoplasm] ⇌ Torasemide-M3 [endoplasmic_reticulum]

307. Uptake of torasemide into hepatocytes via OAT1
   2-Oxoglutarate [cytoplasm] + Sodium [extracellular] + Torasemide [extracellular] ⇌ 2-Oxoglutarate [extracellular] + Sodium [cytoplasm] + Torasemide [cytoplasm]
   Genes: SLC22A6
   Note: OAT1 plays a major role in the renal secretion of preferentially hydrophilic organic anions such as endogenous metabolites, xenobiotics, ; drugs. Located on the basolateral side of the proximal tubule cells, it mediates the uptake of these compounds into the cells against a negative membrane potential ; in exchange for the Krebs cycle intermediate a-ketoglutarate. Consequently, it is held responsible for the nephrotoxicity of some substances like the endogenous uremic toxins, antiviral drugs, ; cephaloridines , as well as the mycotoxin ochratoxin A. Besides kidneys, OAT1 was also detected in o

308. Uptake of torasemide into enterocytes via diffusion
   Torasemide [extracellular] ⇌ Torasemide [cytoplasm]
   Note: No specific intestinal transporter for Torasemide has been identified.

309. LSTNitr
   Losartan [cytoplasm] ⇌ Losartan [endoplasmic_reticulum]

310. Glucuronidation of losartan to losartan-M7/Losartan-N2-glucuronide in hepatocytes, EC 2.4.1.17
   Losartan + Uridine-5'-Diphosphate-Glucuronate → Losartan-N2-glucuronide / Losartan-M7 + Uridine Diphosphate  (endoplasmic_reticulum)
   Genes: (UGT1A1) or UGT1A3 or UGT1A4 or UGT1A7 or UGT1A8 or UGT1A9 or UGT1A10 or UGT2B7 or (UGT2B17)
   Note: Stearns et al compared the metabolism of losartan across different species. Human liver microsomes yieled 6 metabolites (i.e., M1, M2, M4, M5, M6, & M7). the amount of M7 was the highest. Alternatively, Alonen et al identified one more gluduronidated derivative, i.e., losartan-N1-glucuronide. Main glucuronidating enzymes detected in liver: UGT1A1, 1A3, 1A4, 1A7, 1A8, 1A9, 1A10, 2B7, & 2B17 (for N2-glucuronides).

311. LSTNM7itr
   Losartan-N2-glucuronide / Losartan-M7 [endoplasmic_reticulum] ⇌ Losartan-N2-glucuronide / Losartan-M7 [cytoplasm]

312. Uptake of Losartan-N2-glucuronide / Losartan-M7 into hepatocytes via diffusion
   Losartan-N2-glucuronide / Losartan-M7 [extracellular] ⇌ Losartan-N2-glucuronide / Losartan-M7 [cytoplasm]
   Note: diffusion reaction assumed due to lack of specific transport protein

313. Uptake of losartan via diffusion into enterocytes
   Losartan [extracellular] ⇌ Losartan [cytoplasm]
   Note: diffusion reaction has been assumed since no conclusive evidence of a specific transport protein exists. Pgp has been shown to act as an efflux transporter in CaCo2 cells for losartan alone but not for its active metabolite losartan-1374. No PEPT1-specific uptake of valsartan ; losartan was found in HeLa cells.

314. Efflux of losartan by P-gp from the enterocytes into lumen, EC 3.6.3.44
   ATP [cytoplasm] + H2O [cytoplasm] + Losartan [cytoplasm] → ADP [cytoplasm] + H+ [cytoplasm] + Losartan [extracellular] + Orthophosphate [cytoplasm]
   Genes: ABCB1
   Note: losartan is a P-gp substrate.

315. LSTN1GLUCitr
   Losartan-N1-glucuronide [cytoplasm] ⇌ Losartan-N1-glucuronide [endoplasmic_reticulum]

316. Efflux of Losartan-N1-glucuronide into hepatic vein
   Losartan-N1-glucuronide [cytoplasm] ⇌ Losartan-N1-glucuronide [extracellular]
   Note: Other metabolites were detected in human liver microsomes, so possibly excretion pattern follows EXP-3174 (assumed).

317. LSTNM1itr
   Losartan-M1 [cytoplasm] ⇌ Losartan-M1 [endoplasmic_reticulum]

318. Efflux of Losartan-M1 into hepatic vein
   Losartan-M1 [cytoplasm] ⇌ Losartan-M1 [extracellular]
   Note: Other metabolites were detected in human liver microsomes, so possibly excretion pattern follows EXP-3174 (assumed).

319. LSTNM2itr
   Losartan-M2 [cytoplasm] ⇌ Losartan-M2 [endoplasmic_reticulum]

320. Efflux of Losartan-M2 into hepatic vein
   Losartan-M2 [cytoplasm] ⇌ Losartan-M2 [extracellular]
   Note: Other metabolites were detected in human liver microsomes, so possibly excretion pattern follows EXP-3174 (assumed).

321. Glucuronidation of losartan-M6 to losartan-M4 in hepatocytes
   Losartan-E3174/ losartan-M6 + Uridine-5'-Diphosphate-Glucuronate → Losartan-M4 (glucuronide derivative) + Uridine Diphosphate  (endoplasmic_reticulum)
   Note: Stearns et al compared the metabolism of losartan across different species. Human liver microsomes yieled 6 metabolites (i.e., M1, M2, M4, M5, M6, & M7). the amount of M7 was the highest. Alternatively, Alonen et al identified one more gluduronidated derivative, i.e., losartan-N1-glucuronide. Main glucuronidating enzymes detected in liver: UGT1A1, 1A3, 1A4, 1A7, 1A8, 1A9, 1A10, 2B7, & 2B17 (for N2-glucuronides).

322. LSTNM4itr
   Losartan-M4 (glucuronide derivative) [cytoplasm] ⇌ Losartan-M4 (glucuronide derivative) [endoplasmic_reticulum]

323. Efflux of Losartan-M4 (glucuronide derivative) into hepatic vein
   Losartan-M4 (glucuronide derivative) [cytoplasm] ⇌ Losartan-M4 (glucuronide derivative) [extracellular]
   Note: Other metabolites were detected in human liver microsomes, so possibly excretion pattern follows EXP-3174 (assumed).

324. LSTNM5itr
   Losartan-M5 [cytoplasm] ⇌ Losartan-M5 [endoplasmic_reticulum]

325. Efflux of Losartan-M5 into hepatic vein
   Losartan-M5 [cytoplasm] ⇌ Losartan-M5 [extracellular]
   Note: Other metabolites were detected in human liver microsomes, so possibly excretion pattern follows EXP-3174 (assumed).

326. MHGLZitr
   Methyl-hydroxy-gliclazide [endoplasmic_reticulum] ⇌ Methyl-hydroxy-gliclazide [cytoplasm]

327. Excretion of Methyl-hydroxy-gliclazide into bile
   ATP [cytoplasm] + H2O [cytoplasm] + Methyl-hydroxy-gliclazide [cytoplasm] → ADP [cytoplasm] + H+ [cytoplasm] + Methyl-hydroxy-gliclazide [extracellular] + Orthophosphate [cytoplasm]
   Note: Gliclazide is extensively metabolized by the liver; its metabolites are excreted in both urine (60-70%) ; feces (10-20%). Gliclazide undergoes extensive hepatic metabolic biotransformation to give seven inactive metabolites. These metabolites are excreted in urine ; feces.

328. Excretion of Methyl-hydroxy-gliclazide into hepatic vein
   Methyl-hydroxy-gliclazide [cytoplasm] ⇌ Methyl-hydroxy-gliclazide [extracellular]
   Note: Major metabolites identified in urine for gliclazide: methyl-OH-gliclazide, ; carboxy-gliclazide (30%), 6-beta-OH gliclazide (11%), 7-alpha, ; beta-OH-gliclazide represents 1% ; 3% respectively, 6-alpha-OH-gliclazide & 4-beta-OH-gliclazide accounted to 2%, dehydro-gliclazide was a minor metabolite.

329. NDERSVitr
   N-desmethyl-rosuvastatin [cytoplasm] ⇌ N-desmethyl-rosuvastatin [endoplasmic_reticulum]

330. Efflux of N-desmethyl-rosuvastatin into bile
   ATP [cytoplasm] + H2O [cytoplasm] + N-desmethyl-rosuvastatin [cytoplasm] → ADP [cytoplasm] + H+ [cytoplasm] + N-desmethyl-rosuvastatin [extracellular] + Orthophosphate [cytoplasm]
   Genes: ABCG2
   Note: ABCG2 is rosuvastatin efflux transporter

331. NFDOHitr
   hydroxy metabolite of nifedipine [endoplasmic_reticulum] ⇌ hydroxy metabolite of nifedipine [cytoplasm]

332. Lactonization of hydroxy metabolite of nifedipine in hepatocytes
   H+ + hydroxy metabolite of nifedipine ⇌ H2O + lactone form of nifedipine  (cytoplasm)
   Note: The most important site of oxidative drug metabolism of nifedipine is the hepatic cytochrome P-450 system, the activity of which can be altered by various factors. In vitro expriments suggested, CYP3A4 ; CYP3A5 both contribute to nifedipine biotransformation in human liver microsomes, with CYP3A5 being metabolically less active than CYP3A4 in general. Direct evidence of extensive trans-hepatic extraction of nifedipine in man has confirmed that the liver is the principal site of first pass metabolism.

333. Exit of lactone form of nifedipine into portal vein
   lactone form of nifedipine [cytoplasm] ⇌ lactone form of nifedipine [extracellular]
   Note: no transporter has been identified

334. Exit of hydroxy metabolite of nifedipine into portal vein
   hydroxy metabolite of nifedipine [cytoplasm] ⇌ hydroxy metabolite of nifedipine [extracellular]
   Note: no transporter has been identified

335. Uptake of nifedipine into enterocytes
   Nifedipine [extracellular] ⇌ Nifedipine [cytoplasm]
   Note: Exact transport protein is not known, hence, difussion is assumed.

336. Oxidation of nifepine to nitropyridine metabolite in hepatocytes
   NADP+ + Nifedipine → H+ + NADPH + Nitropyridine metabolite of nifedipine  (cytoplasm)
   Note: The most important site of oxidative drug metabolism of nifedipine is the hepatic cytochrome P-450 system, the activity of which can be altered by various factors. In vitro expriments suggested, CYP3A4 ; CYP3A5 both contribute to nifedipine biotransformation in human liver microsomes, with CYP3A5 being metabolically less active than CYP3A4 in general. Direct evidence of extensive trans-hepatic extraction of nifedipine in man has confirmed that the liver is the principal site of first pass metabolism.

337. NFDNPYitr
   Nitropyridine metabolite of nifedipine [cytoplasm] ⇌ Nitropyridine metabolite of nifedipine [endoplasmic_reticulum]

338. Exit of nitropyridine metabolite of nifedipine into portal vein
   Nitropyridine metabolite of nifedipine [cytoplasm] ⇌ Nitropyridine metabolite of nifedipine [extracellular]
   Note: no transporter has been identified

339. Release of oxypurinol into portal blood
   H+ [cytoplasm] + oxypurinol [cytoplasm] ⇌ H+ [extracellular] + oxypurinol [extracellular]
   Note: release into the portal blood, same as allopurinol

340. PAPSitr
   3'-Phosphoadenylyl Sulfate [endoplasmic_reticulum] ⇌ 3'-Phosphoadenylyl Sulfate [cytoplasm]

341. Conjugation of cyclosporine with sulphate for excretion in hepatocytes
   cyclosporine + 3'-Phosphoadenylyl Sulfate → cyclosporine-sulphate + H+ + Adenosine 3,5-Bismonophosphate  (cytoplasm)
   Note: Two phase II metabolites of cyclosporin have been described: a sulfate conjugate ; a glucuronide. The sulfate conjugate has been found in high concentrations in bile ; plasma of cyclosporin treated patients. The glucuronidated metabolite was isolated from human bile. One proton added to product side for element & charge balance.

342. Efflux of cyclosporine-sulphate into bile
   ATP [cytoplasm] + cyclosporine-sulphate [cytoplasm] + H2O [cytoplasm] → ADP [cytoplasm] + cyclosporine-sulphate [extracellular] + H+ [cytoplasm] + Orthophosphate [cytoplasm]
   Evidence: PMID 9626758
   Note: No transport protein has been identified. Hepatic ABCB1 transporter is inhibited by cyclosporine. In rat studies,  Cyclosporine A entered hepatocytes by passive diffusion ; was secreted by p-glycoprotein (PMID: 9626758).

343. Efflux of cyclosporine-sulphate into hepatic vein
   cyclosporine-sulphate [cytoplasm] ⇌ cyclosporine-sulphate [extracellular]
   Evidence: PMID 9626758
   Note: No transport protein has been identified. Hepatic ABCB1 transporter is inhibited by cyclosporine. In rat studies,  Cyclosporine A entered hepatocytes by passive diffusion ; was secreted by p-glycoprotein (PMID: 9626758).

344. Efflux of pitavastatin by BCRP from the enterocytes into lumen
   ATP [cytoplasm] + H2O [cytoplasm] + pitavastatin [cytoplasm] → ADP [cytoplasm] + H+ [cytoplasm] + Orthophosphate [cytoplasm] + pitavastatin [extracellular]
   Genes: ABCG2
   Note: Pitavastatin is a BCRP substrate.

345. Efflux of pitavastatin from enterocytes into portal blood
   pitavastatin [cytoplasm] ⇌ pitavastatin [extracellular]
   Note: Among clinically available statins, pravastatin ; rosuvastatin, have been categorized as hydrophilic statins; other statins are lipophilic. Pitavastatin is lipophilic, hence, diffusion reaction is added.

346. PTVSTitr
   pitavastatin [cytoplasm] ⇌ pitavastatin [endoplasmic_reticulum]

347. Glucuronidation of pitavastatin in hepatocytes, EC 2.4.1.17
   pitavastatin + 2 Uridine-5'-Diphosphate-Glucuronate → pitavastatin-glucuronide + 2 Uridine Diphosphate  (endoplasmic_reticulum)
   Genes: (UGT1A1) or UGT1A3 or UGT2B7 or UGT1A4 or (UGT1A6)
   Note: The formation of acyl glucuronides is a major metabolic pathway for many compounds containing a carboxylic acid (Faed 1984). These acyl glucuronides can undergo hydrolysis ; are capable of reacting with protein nucleophiles to form covalent adducts (Ding et al. 1995). On the other h;, the characteristic migration of the acyl group, which occurs in ester-type glucuronides, was not observed in the metabolism of pitavastatin (Kojima et al. 1999a). These findings implied that the elimination of pitavastatin acyl glucuronides to its lactone form was rapid, indicating the covalent adducts might be n

348. Spontaneous conversion of glucuronide to lactone form of pitavastatin in hepatocytes
   pitavastatin-glucuronide → 2 D-Glucuronate + pitavastatin-lactone  (endoplasmic_reticulum)
   Note: The formation of acyl glucuronides is a major metabolic pathway for many compounds containing a carboxylic acid (Faed 1984). These acyl glucuronides can undergo hydrolysis ; are capable of reacting with protein nucleophiles to form covalent adducts (Ding et al. 1995). On the other h;, the characteristic migration of the acyl group, which occurs in ester-type glucuronides, was not observed in the metabolism of pitavastatin (Kojima et al. 1999a). These findings implied that the elimination of pitavastatin acyl glucuronides to its lactone form was rapid, indicating the covalent adducts might be n

349. Hydrolysis of latone to free acid form of pitavastatin in hepatocytes, EC 3.1.1.2
   2 H2O + pitavastatin-lactone → 2 H+ + pitavastatin  (endoplasmic_reticulum)
   Genes: PON3
   Note: The formation of acyl glucuronides is a major metabolic pathway for many compounds containing a carboxylic acid (Faed 1984). These acyl glucuronides can undergo hydrolysis ; are capable of reacting with protein nucleophiles to form covalent adducts (Ding et al. 1995). On the other h;, the characteristic migration of the acyl group, which occurs in ester-type glucuronides, was not observed in the metabolism of pitavastatin (Kojima et al. 1999a). These findings implied that the elimination of pitavastatin acyl glucuronides to its lactone form was rapid, indicating the covalent adducts might be n

350. PTVSTLACitr
   pitavastatin-lactone [endoplasmic_reticulum] ⇌ pitavastatin-lactone [cytoplasm]

351. Exit of pravastatin-lactone into hepatic vein
   pitavastatin-lactone [cytoplasm] ⇌ pitavastatin-lactone [extracellular]
   Note: Following a single oral dose of pitavastatin, a mean of 15% (parent compound ; metabolites) of the dose was excreted in the urine, ; a mean of 79% of the dose was excreted in the faeces. The lactone form of pitavastatin, which can be reversibly converted to the parent drug, is found as a major metabolite in plasma following oral administration in animals ; human (Fujino et al. 1999b, Kojima et al. 1999b). This suggests that pitavastatin ; pitavastatin lactone coexist at equilibrium in blood after administration of the drug.

352. PTVSTM13itr
   pitavastatin-M13 [endoplasmic_reticulum] ⇌ pitavastatin-M13 [cytoplasm]

353. PTVSTM13te
   pitavastatin-M13 [cytoplasm] ⇌ pitavastatin-M13 [extracellular]

354. Efflux of pitavastatin-M3 into bile
   ATP [cytoplasm] + H2O [cytoplasm] + pitavastatin-M3 [cytoplasm] → ADP [cytoplasm] + H+ [cytoplasm] + Orthophosphate [cytoplasm] + pitavastatin-M3 [extracellular]
   Genes: ABCG2
   Note: ABCG2 involved in efflux of pitavastatin from enterocytes (basolateral side) & hepatocytes (canalicular membrane).

355. PTVSTM3itr
   pitavastatin-M3 [cytoplasm] ⇌ pitavastatin-M3 [endoplasmic_reticulum]

356. RSVLACitr
   rosuvastatin-5S-lactone [cytoplasm] ⇌ rosuvastatin-5S-lactone [endoplasmic_reticulum]

357. Efflux of rosuvastatin-5S-lactone into bile
   ATP [cytoplasm] + H2O [cytoplasm] + rosuvastatin-5S-lactone [cytoplasm] → ADP [cytoplasm] + H+ [cytoplasm] + Orthophosphate [cytoplasm] + rosuvastatin-5S-lactone [extracellular]
   Genes: ABCG2
   Note: ABCG2 is rosuvastatin efflux transporter

358. Conversion of lactone to open acid form of rosuvastatin, EC 3.1.1.81
   2 H2O + rosuvastatin-5S-lactone → 2 H+ + rosuvastatin  (cytoplasm)
   Genes: PON3
   Note: Metabolites of rosuvastatin were, however, present in the circulation in this trial, ; 2 metabolites of rosuvastatin were identified in excreta: rosuvastatin-5S-lactone ; N-desmethyl rosuvastatin. The pharmacokinetic variables of rosuvastatin-5S-lactonean inactive metabolite of rosuvastatinhave been assessed in previous trials of rosuvastatin. Glucuronidation is an important intermediate step in formation of lactone forms of the statins.

359. Efflux of rosuvastatin by BCRP from the enterocytes into lumen
   ATP [cytoplasm] + H2O [cytoplasm] + rosuvastatin [cytoplasm] → ADP [cytoplasm] + H+ [cytoplasm] + Orthophosphate [cytoplasm] + rosuvastatin [extracellular]
   Genes: ABCG2
   Note: Rosuvastatin is a BCRP substrate.

360. Exit of rosuvastatin into hepatic vein
   rosuvastatin [cytoplasm] ⇌ rosuvastatin [extracellular]
   Note: after oral administration, 90% recovered in feces unchanged ; 10% in urine. Elimination of rosuvastatin appears to be primarily via the liver; nonrenal, assumed hepatic clearance represents >70% of total plasma clearance. Nonetheless, the HPLC metabolite profiles in excreta in this trial indicated that most of the rosuvastatin dose was excreted unchanged, suggesting that metabolism is a minor route of clearance. This agrees with the results of in vitro studies indicating that rosuvastatin is not metabolized by human hepatic microsomes ; is only slowly metabolized by human hepatocytes.

361. RSVitr
   rosuvastatin [cytoplasm] ⇌ rosuvastatin [endoplasmic_reticulum]

362. Glucuronidation of rosuvastatin in hepatocytes
   rosuvastatin + 2 Uridine-5'-Diphosphate-Glucuronate → rosuvastatin-glucuronide + 2 Uridine Diphosphate  (endoplasmic_reticulum)
   Note: Metabolites of rosuvastatin were, however, present in the circulation in this trial, ; 2 metabolites of rosuvastatin were identified in excreta: rosuvastatin-5S-lactone ; N-desmethyl rosuvastatin. The pharmacokinetic variables of rosuvastatin-5S-lactonean inactive metabolite of rosuvastatinhave been assessed in previous trials of rosuvastatin. Glucuronidation is an important intermediate step in formation of lactone forms of the statins.

363. Beta-glucuronidase of rosuvastatin-glucuronide in hepatocytes
   2 H2O + rosuvastatin-glucuronide → 2 D-Glucuronate + 2 H+ + rosuvastatin  (endoplasmic_reticulum)
   Note: Metabolites of rosuvastatin were, however, present in the circulation in this trial, ; 2 metabolites of rosuvastatin were identified in excreta: rosuvastatin-5S-lactone ; N-desmethyl rosuvastatin. The pharmacokinetic variables of rosuvastatin-5S-lactonean inactive metabolite of rosuvastatinhave been assessed in previous trials of rosuvastatin. Glucuronidation is an important intermediate step in formation of lactone forms of the statins. 2 protons added to product side for element & charge balance.

364. Spontaneous conversion to rosuvastatin-5S-lactone in hepatocytes
   rosuvastatin-glucuronide → 2 D-Glucuronate + rosuvastatin-5S-lactone  (endoplasmic_reticulum)
   Note: Metabolites of rosuvastatin were, however, present in the circulation in this trial, ; 2 metabolites of rosuvastatin were identified in excreta: rosuvastatin-5S-lactone ; N-desmethyl rosuvastatin. The pharmacokinetic variables of rosuvastatin-5S-lactonean inactive metabolite of rosuvastatinhave been assessed in previous trials of rosuvastatin. Glucuronidation is an important intermediate step in formation of lactone forms of the statins.

365. Threo isomer formation of fluvastatin
   fluvastatin → threo-isomer of fluvastain  (cytoplasm)
   Note: enzyme not known. Detected in plasma, in very minor proportions, at later time periods.

366. Exit of threo-isomer of fluvastain into hepatic vein for excretion in urine
   threo-isomer of fluvastain [cytoplasm] ⇌ threo-isomer of fluvastain [extracellular]
   Note: Minor amounts of the conjugates of 5- ; 6-hydroxy-fluvastatin as well as the 4,5pentanoic acid derivative, the threo-isomer ; the trans-lactone of fluvastatin were detected in plasma.

367. TMDM1itr
   Torasemide-M1 [endoplasmic_reticulum] ⇌ Torasemide-M1 [cytoplasm]

368. TMDM5itr
   Torasemide-M5 [cytoplasm] ⇌ Torasemide-M5 [endoplasmic_reticulum]

369. TRIPVSitr
   triol metabolite of pravastatin [endoplasmic_reticulum] ⇌ triol metabolite of pravastatin [cytoplasm]

370. Efflux of triol metabolite of pravastatin into bile
   ATP [cytoplasm] + H2O [cytoplasm] + triol metabolite of pravastatin [cytoplasm] → ADP [cytoplasm] + H+ [cytoplasm] + Orthophosphate [cytoplasm] + triol metabolite of pravastatin [extracellular]
   Genes: (ABCC2) or ABCG2 or (ABCB11)
   Note: in contrast to the transporters for exit into hepatic vein not being identified, biliary transporters has been characterized. MRP2, BCRP & BSEP are involved in pravastatin & its metabolites transport into bile.

371. Exit of triol metabolite of pravastatin into hepatic vein
   triol metabolite of pravastatin [cytoplasm] ⇌ triol metabolite of pravastatin [extracellular]
   Note: 12 different pravastatin metabolites has been detected in urine in case of humans, after oral administration of pravastatin. However, for this statin, both urine ; biliary excretion exists. Additionally, pravastatin undergoes extensive enterohepatic circulation, when exit is through biliary route.

372. Efflux of thiomethyl-sulphoxide-acetaminophen-glucuronide into hepatic vein
   ATP [cytoplasm] + H2O [cytoplasm] + thiomethyl-sulphoxide-acetaminophen-glucuronide [cytoplasm] → ADP [cytoplasm] + H+ [cytoplasm] + Orthophosphate [cytoplasm] + thiomethyl-sulphoxide-acetaminophen-glucuronide [extracellular]
   Note: The urinary metabolites after a therapeutic dose of paracetamol were identified as free paracetamol, paracetamol sulphate, 3-hydroxy-paracetamol-3-sulphate, 3-methoxy-paracetamol sulphate, paracetamol glucuronide, 3-methoxy-paracetamol glucuronide, paracetamol 3-cysteine conjugate ; paracetamol 3-mercapturate.

373. UDPRIBc
   H2O + NAD+ + Uridine-5'-Diphosphate-Glucuronate → CO2 + NADH + udp-ribose  (cytoplasm)

374. Conjugation of oxypurinol to oxypurinol-1-riboside
   oxypurinol + udp-ribose → H+ + oxypurinol-1-riboside + Uridine Diphosphate  (cytoplasm)
   Note: conjugation with ribose, via participation of udp-ribose, occurs non-enzymatically. One proton added to product side for element & charge balance.

375. Release of oxypurinol-1-riboside into hepatic vein
   oxypurinol-1-riboside [cytoplasm] ⇌ oxypurinol-1-riboside [extracellular]
   Note: no gene identified for this transport. However, the ribosides of allopurinol ; oxypurinol, are excreted in urine ;, like oxypurinol, they should accumulate in patients with renal failure. There are, however, no data on the CLR values of the ribosides.

376. Conjugation of oxypurinol to oxypurinol-7-riboside
   oxypurinol + udp-ribose → H+ + oxypurinol-7-riboside + Uridine Diphosphate  (cytoplasm)
   Note: conjugation with ribose, via participation of udp-ribose, occurs non-enzymatically. One proton added to product side for element & charge balance.

377. Release of oxypurinol-7-riboside into hepatic vein
   oxypurinol-7-riboside [cytoplasm] ⇌ oxypurinol-7-riboside [extracellular]
   Note: no gene identified for this transport. However, the ribosides of allopurinol ; oxypurinol, are excreted in urine ;, like oxypurinol, they should accumulate in patients with renal failure. There are, however, no data on the CLR values of the ribosides.

378. 3HPVSCOAhc
   3'-S-hydroxy-pravastatin + ATP + CoA → 3'-S-hydroxy-pravastatin-CoA + AMP + Diphosphate  (cytoplasm)

379. Oxidation of pravastatin to 3-hydroxy pravastatin in hepatocytes, EC 1.14.13.-, 1.14.13.30
   H+ + NADPH + Oxygen + pravastatin → 3'-S-hydroxy-pravastatin + H2O + NADP+  (endoplasmic_reticulum)
   Genes: (CYP3A4) or ((CYP4F3) or (CYP4F2))
   Note: CYP3A4 is involved in formation of hydroxy metabolites. Pravastatin yielded 12 different metabolites in urine, when administered orally. Alternatively, omega oxidation of pravastatin yields the same product.

Subsystem: Drug metabolism